One subsystem of GCA_013304445.1 (dienerlab/2026_strain_course), a genome-scale metabolic model of an organism or community that the file does not name: 5 reactions and 4 genes.

1. ATP:acetate phosphotransferase, EC 2.7.2.1
   ATP + Acetate <-> ADP + Acetylphosphate  (cytosol)
   Genes: JAAITA010000012_1_72

2. ATP:propanoate phosphotransferase, EC 2.7.2.15, 2.7.2.1
   ATP + Propionate <-> ADP + Propionyl phosphate  (cytosol)
   Genes: JAAITA010000012_1_72

3. Guanine aminohydrolase, EC 3.5.4.3
   H2O + H+ + Guanine -> NH3 + XAN  (cytosol)
   Genes: JAAITA010000027_1_25

4. 5-Formiminotetrahydrofolate ammonia-lyase (cyclizing), EC 4.3.1.4
   2 H+ + 5-Formiminotetrahydrofolate -> NH3 + 5-10-Methenyltetrahydrofolate  (cytosol)
   Genes: JAAITA010000045_1_2

5. 5,10-Methenyltetrahydrofolate 5-hydrolase(decyclizing), EC 3.5.4.9
   H2O + 5-10-Methenyltetrahydrofolate <-> H+ + 10-Formyltetrahydrofolate  (cytosol)
   Genes: JAAITA010000045_1_3

Genes: JAAITA010000012_1_72, JAAITA010000045_1_3, JAAITA010000027_1_25, JAAITA010000045_1_2

Subsystem: purine nucleobases degradation I (anaerobic)